. (ModelSEED/MicrobiomeNotebooks): Taurine and hypotaurine metabolism
Organism: an organism or community that the file does not name
3 reactions and 2 genes.
The model file names no subsystems; reactions are grouped by the subsystem or pathway that their identifiers have in BiGG, VMH, KEGG or MetaCyc, so a group may be only a fragment of its pathway.

- ATP + Acetate <-> ADP + Acetylphosphate in the cytosol. ATP:acetate phosphotransferase (EC 2.7.2.1, 2.7.2.15), encoded by BGDBBA_09460.
- Phosphate + Acetyl-CoA <-> CoA + Acetylphosphate in the cytosol. acetyl-CoA:phosphate acetyltransferase (EC 2.3.1.8), encoded by BGDBBA_02090.
- Sulfite + Acetylphosphate -> Phosphate + Sulfoacetaldehyde in the cytosol. acetyl-phosphate:sulfite S-acetyltransferase (acyl-phosphate hydrolysing, 2-oxoethyl-forming) (EC 2.3.3.15), no gene assigned.

Genes: BGDBBA_09460, BGDBBA_02090